Tryptophan metabolism in Cupriavidus metallidurans CH34
Subsystem of KBase model GCF_000196015.1, a genome-scale metabolic model of Cupriavidus metallidurans CH34. It holds 5 reactions and 5 genes.
The model file names no subsystems; reactions are grouped by the subsystem or pathway that their identifiers have in BiGG, VMH, KEGG or MetaCyc, so a group may be only a fragment of its pathway.

1. 3-Hydroxy-L-kynurenine hydrolase, EC 3.7.1.3
   H2O + 3-Hydroxy-L-kynurenine => L-Alanine + H+ + 3-Hydroxyanthranilate  (cytosol)
   Genes: RMET_RS26570 and RMET_RS13320

2. 3-Hydroxyanthranilate:oxygen 3,4-oxidoreductase (decyclizing), EC 1.13.11.6
   O2 + 3-Hydroxyanthranilate => H+ + 2-Amino-3-carboxymuconate semialdehyde  (cytosol)
   Genes: RMET_RS26575

3. rxn02989
   2-Amino-3-carboxymuconate semialdehyde => H2O + Quinolinate  (cytosol)
   Genes: RMET_RS26575

4. Indole-3-acetamide amidohydrolase, EC 3.5.1.4
   H2O + Indole-3-acetamide => NH3 + Indoleacetate  (cytosol)
   Genes: RMET_RS22855

5. L-tryptophan:oxygen 2,3-oxidoreductase (decyclizing), EC 1.13.11.11, 1.13.11.52
   O2 + L-Tryptophan => N-Formylkynurenine  (cytosol)
   Genes: RMET_RS13325

Genes: RMET_RS26570, RMET_RS13320, RMET_RS26575, RMET_RS22855, RMET_RS13325